output_pathwaytools_LF82 (PaulineGHG/aucomana): chitin derivatives degradation
Organism: an organism or community that the file does not name
3 reactions and 3 genes.

1. glucosamine-6-phosphate deaminase (GLUCOSAMINE-6-P-DEAMIN-RXN)
   α-D-glucosamine 6-phosphate + H2O <-> β-D-fructofuranose 6-phosphate + ammonium  (cytosol)
   Genes: LF82_1440

2. N-acetyl-D-glucosamine kinase (N-ACETYLGLUCOSAMINE-KINASE-RXN)
   N-Acetyl-D-glucosamine + ATP -> N-acetyl-D-glucosamine 6-phosphate + H+ + ADP  (cytosol)
   Genes: LF82_1444

3. N-acetylglucosamine-6-phosphate deacetylase (NAG6PDEACET-RXN)
   N-acetyl-D-glucosamine 6-phosphate + H2O -> D-glucosamine 6-phosphate + acetate  (cytosol)
   Genes: LF82_1439

Genes: LF82_1440, LF82_1444, LF82_1439